A KEGG organism pathway
Organism: Leptospira iowaensis (Prokaryotes > Bacteria > Spirochaetota > Leptospira)
Derived from the reference map by orthology, which does not show that the pathway is active here.
Only part of this genome's gene assignments is listed here. (part 3 of 3)

[Further reactions]
- Dehypoxanthine futalosine <=> Cyclic dehypoxanthine futalosine. Dehypoxanthine futalosine + S-Adenosyl-L-methionine <=> Cyclic dehypoxanthine futalosine + 5'-Deoxyadenosine + L-Methionine (R08588, EC 1.21.98.1). Catalysed by cyclic dehypoxanthinyl futalosine synthase: mqnC (AB3N60_08940).
- Cyclic dehypoxanthine futalosine <=> 1,4-Dihydroxy-6-naphthoate. Cyclic dehypoxanthine futalosine <=> 1,4-Dihydroxy-6-naphthoate + Glycerone (R08589, EC 4.1.99.29). Catalysed by 5,8-dihydroxy-2-naphthoate synthase: AB3N60_17725.
- D-Fructose 6-phosphate <=> D-Glucosamine 6-phosphate. L-Glutamine + D-Fructose 6-phosphate <=> L-Glutamate + D-Glucosamine 6-phosphate (R00768, EC 2.6.1.16). Catalysed by glutamine---fructose-6-phosphate transaminase (isomerizing): glmS (AB3N60_02460).
- UDP-N-acetyl-alpha-D-glucosamine <=> UDP-N-acetyl-3-(1-carboxyvinyl)-D-glucosamine. Phosphoenolpyruvate + UDP-N-acetyl-alpha-D-glucosamine <=> UDP-N-acetyl-3-(1-carboxyvinyl)-D-glucosamine + Orthophosphate (R00660, EC 2.5.1.7). Catalysed by UDP-N-acetylglucosamine 1-carboxyvinyltransferase: murA (AB3N60_04635).
- Indoleglycerol phosphate <=> L-Tryptophan. L-Serine + Indoleglycerol phosphate <=> L-Tryptophan + D-Glyceraldehyde 3-phosphate + H2O (R02722, EC 4.2.1.20). Catalysed by tryptophan synthase alpha chain: trpA.
- L-Tyrosine <=> 3-(4-Hydroxyphenyl)pyruvate. L-Tyrosine + 2-Oxoglutarate <=> 3-(4-Hydroxyphenyl)pyruvate + L-Glutamate (R00734, EC 2.6.1.1, 2.6.1.9). Catalysed by aspartate aminotransferase: AB3N60_12905; histidinol-phosphate aminotransferase: hisC.
- Dephospho-CoA <=> CoA. ATP + Dephospho-CoA <=> ADP + CoA (R00130, EC 2.7.1.24). Catalysed by dephospho-CoA kinase: coaE (AB3N60_07125).
- L-Serine <=> Pyruvate. L-Serine <=> Pyruvate + Ammonia (R00220, EC 4.3.1.19). Catalysed by threonine dehydratase: ilvA.
- 8-Amino-7-(carboxyamino)nonanoate <=> Dethiobiotin. 8-Amino-7-(carboxyamino)nonanoate + ATP <=> Dethiobiotin + ADP + Orthophosphate (R12934, EC 6.3.3.3). Catalysed by dethiobiotin synthetase: bioD.
- L-Glutamate + L-Cysteine <=> gamma-L-Glutamyl-L-cysteine. ATP + L-Glutamate + L-Cysteine <=> ADP + Orthophosphate + gamma-L-Glutamyl-L-cysteine (R00894, EC 6.3.2.2). Catalysed by glutamate---cysteine ligase: gshA (AB3N60_09480).
- GDP-mannose <=> GDP-4-dehydro-6-deoxy-D-mannose. GDP-mannose <=> GDP-4-dehydro-6-deoxy-D-mannose + H2O (R00888, EC 4.2.1.47). Catalysed by GDPmannose 4,6-dehydratase: gmd (AB3N60_00790).
- S-Adenosyl-L-homocysteine <=> L-Homocysteine. S-Adenosyl-L-homocysteine + H2O <=> Adenosine + L-Homocysteine (R00192, EC 3.13.2.1). Catalysed by adenosylhomocysteinase: ahcY (AB3N60_18600).
- N6-(1,2-Dicarboxyethyl)-AMP <=> AMP. N6-(1,2-Dicarboxyethyl)-AMP <=> Fumarate + AMP (R01083, EC 4.3.2.2). Catalysed by adenylosuccinate lyase: purB.
- UMP <=> UDP. ATP + UMP <=> ADP + UDP (R00158, EC 2.7.4.22). Catalysed by uridylate kinase: pyrH (AB3N60_13295).
- L-Glutamate <=> L-Glutamyl 5-phosphate. ATP + L-Glutamate <=> ADP + L-Glutamyl 5-phosphate (R00239, EC 2.7.2.11). Catalysed by glutamate 5-kinase: proB (AB3N60_08820).
- Sulfate <=> Adenylyl sulfate. ATP + Sulfate <=> Diphosphate + Adenylyl sulfate (R00529, EC 2.7.7.4). Catalysed by sulfate adenylyltransferase subunit 2: cysD (AB3N60_05790).
- alpha-D-Galactose <=> alpha-D-Galactose 1-phosphate. ATP + alpha-D-Galactose <=> ADP + alpha-D-Galactose 1-phosphate (R01092, EC 2.7.1.6). Catalysed by galactokinase: galK (AB3N60_00345).
- Chorismate <=> Prephenate (R01715, EC 5.4.99.5). Catalysed by chorismate mutase / prephenate dehydratase: pheA (AB3N60_12130).
- Prephenate <=> Phenylpyruvate. Prephenate <=> Phenylpyruvate + H2O + CO2 (R01373, EC 4.2.1.51). Catalysed by chorismate mutase / prephenate dehydratase: pheA.
- Phenylpyruvate <=> L-Phenylalanine. L-Phenylalanine + 2-Oxoglutarate <=> Phenylpyruvate + L-Glutamate (R00694, EC 2.6.1.1, 2.6.1.9). Catalysed by aspartate aminotransferase: AB3N60_12905; histidinol-phosphate aminotransferase: hisC.
- 4-Aminobutanoate <=> Succinate semialdehyde. 4-Aminobutanoate + 2-Oxoglutarate <=> Succinate semialdehyde + L-Glutamate (R01648, EC 2.6.1.19). Catalysed by 4-aminobutyrate aminotransferase / (S)-3-amino-2-methylpropionate transaminase / 5-aminovalerate transaminase: gabT.
- Phosphatidylserine <=> Phosphatidylethanolamine. Phosphatidylserine <=> Phosphatidylethanolamine + CO2 (R02055, EC 4.1.1.65). Catalysed by phosphatidylserine decarboxylase: asd (AB3N60_12960).
- L-Arogenate <=> L-Phenylalanine. L-Arogenate <=> L-Phenylalanine + H2O + CO2 (R00691, EC 4.2.1.51). Catalysed by chorismate mutase / prephenate dehydratase: pheA.
- 2,4-Diacetamido-2,4,6-trideoxy-D-mannopyranose <=> N,N'-Diacetyllegionaminate. 2,4-Diacetamido-2,4,6-trideoxy-D-mannopyranose + Phosphoenolpyruvate + H2O <=> N,N'-Diacetyllegionaminate + Orthophosphate (R10304, EC 2.5.1.101). Catalysed by N,N'-diacetyllegionaminate synthase: neuB (AB3N60_10160).
- Nitrite <=> Ammonia. Ammonia + 3 NAD+ + 2 H2O <=> Nitrite + 3 NADH + 3 H+ (R00787, EC 1.7.1.15). Catalysed by nitrite reductase (NADH) large subunit: nirB (AB3N60_14055); nitrite reductase (NADH) small subunit: nirD (AB3N60_14060).
- Hexadecanoic acid <=> Palmitoyl-CoA. ATP + Hexadecanoic acid + CoA <=> AMP + Palmitoyl-CoA + Diphosphate (R01280, EC 6.2.1.3). Catalysed by long-chain-fatty-acid---CoA ligase: AB3N60_14795.
- Ubiquinone + NADH + H+ => Ubiquinol + NAD+. Ubiquinone + NADH + H+ + 4 H+ <=> Ubiquinol + NAD+ + 4 H+ (R11945, EC 7.1.1.2). Catalysed by NADH-quinone oxidoreductase subunit E: nuoE (AB3N60_06325); NADH-quinone oxidoreductase subunit F: nuoF (AB3N60_06330); NADH-quinone oxidoreductase subunit H: nuoH (AB3N60_06335); NADH-quinone oxidoreductase subunit K: nuoK (AB3N60_06345); NADH-quinone oxidoreductase subunit L: nuoL (AB3N60_06350); NADH-quinone oxidoreductase subunit N: AB3N60_06360.
- 2-Oxoadipate <=> Glutaryl-CoA. 2-Oxoadipate + CoA + NAD+ <=> Glutaryl-CoA + CO2 + NADH + H+ (R01933, EC 1.2.1.-). Catalysed by dihydrolipoyl dehydrogenase: lpdA; 2-oxoglutarate dehydrogenase E2 component (dihydrolipoamide succinyltransferase): odhB (AB3N60_05125).
- 3-Oxostearoyl-[acp] <=> (3R)-3-Hydroxyoctadecanoyl-[acyl-carrier protein]. 3-Oxostearoyl-[acp] + NADPH + H+ <=> (3R)-3-Hydroxyoctadecanoyl-[acyl-carrier protein] + NADP+ (R07763, EC 1.1.1.100). Catalysed by 3-oxoacyl-[acyl-carrier protein] reductase: AB3N60_00080, AB3N60_00230.
- Pantetheine 4'-phosphate <=> Dephospho-CoA. Dephospho-CoA + H2O <=> Pantetheine 4'-phosphate + AMP (R03036, EC 3.6.1.9). Catalysed by nucleoside triphosphate diphosphatase: mazG (AB3N60_03100).
- 3-Oxopropanoate <=> beta-Alanine. beta-Alanine + 2-Oxoglutarate <=> 3-Oxopropanoate + L-Glutamate (R00908, EC 2.6.1.19). Catalysed by 4-aminobutyrate aminotransferase / (S)-3-amino-2-methylpropionate transaminase / 5-aminovalerate transaminase: gabT.
- Propanoyl-CoA <=> 2-Methylacetoacetyl-CoA. Propanoyl-CoA + Acetyl-CoA <=> CoA + 2-Methylacetoacetyl-CoA (R00927, EC 2.3.1.16). Catalysed by acetyl-CoA acyltransferase: AB3N60_08885.
- L-Glutamate <=> L-Glutamine. L-Glutamine + H2O <=> L-Glutamate + Ammonia (R00256, EC 3.5.1.2, 6.3.5.5). Catalysed by carbamoyl-phosphate synthase large subunit: carB; carbamoyl-phosphate synthase small subunit: carA; phosphoribosylformylglycinamidine synthase subunit PurQ / glutaminase: purQ.
- L-Glutamate <=> D-Glutamate (R00260, EC 5.1.1.3). Catalysed by glutamate racemase: murI (AB3N60_04405).
- 2-Oxoglutarate <=> L-Glutamate. 2 L-Glutamate + NADP+ <=> L-Glutamine + 2-Oxoglutarate + NADPH + H+ (R00114, EC 1.4.1.13). Catalysed by glutamate synthase (NADPH) large chain: gltB.
- (4R)-4-Hydroxy-2-oxoglutarate <=> L-erythro-4-Hydroxyglutamate. L-erythro-4-Hydroxyglutamate + 2-Oxoglutarate <=> (4R)-4-Hydroxy-2-oxoglutarate + L-Glutamate (R05052, EC 2.6.1.1). Catalysed by aspartate aminotransferase: AB3N60_12905.
- Acetate <=> Acetyl adenylate. ATP + Acetate <=> Diphosphate + Acetyl adenylate (R00316, EC 6.2.1.1). Catalysed by acetyl-CoA synthetase: acs.
- Acetyl adenylate <=> Acetyl-CoA. Acetyl adenylate + CoA <=> AMP + Acetyl-CoA (R00236, EC 6.2.1.1). Catalysed by acetyl-CoA synthetase: acs.
- Acetyl phosphate <=> Acetate. Acetyl phosphate + H2O <=> Acetate + Orthophosphate (R00317, EC 3.6.1.7). Catalysed by acylphosphatase: AB3N60_16805.
- Pyruvate <=> Acetyl-CoA. Pyruvate + CoA + NAD+ <=> Acetyl-CoA + CO2 + NADH + H+ (R00209, EC 1.2.1.104). Catalysed by pyruvate dehydrogenase E1 component subunit alpha: pdhA (AB3N60_07695); pyruvate dehydrogenase E1 component subunit beta: AB3N60_07690; dihydrolipoyl dehydrogenase: lpdA.
- L-Cysteate <=> 3-Sulfopyruvate. L-Cysteate + 2-Oxoglutarate <=> 3-Sulfopyruvate + L-Glutamate (R02433, EC 2.6.1.1). Catalysed by aspartate aminotransferase: AB3N60_12905.
- 3-Sulfinylpyruvate <=> 3-Sulfino-L-alanine. 3-Sulfino-L-alanine + 2-Oxoglutarate <=> 3-Sulfinylpyruvate + L-Glutamate (R02619, EC 2.6.1.1). Catalysed by aspartate aminotransferase: AB3N60_12905.
- Mercaptopyruvate <=> L-Cysteine. L-Cysteine + 2-Oxoglutarate <=> Mercaptopyruvate + Glutamate (R00896, EC 2.6.1.1). Catalysed by aspartate aminotransferase: AB3N60_12905.
- Phosphoenolpyruvate <=> Pyruvate. Nucleoside triphosphate + Pyruvate <=> NDP + Phosphoenolpyruvate (R02320, EC 2.7.1.40). Catalysed by pyruvate kinase: pyk.
- Oxaloacetate <=> L-Aspartate. L-Aspartate + H2O + Oxygen <=> Oxaloacetate + Ammonia + Hydrogen peroxide (R00357, EC 1.4.3.16). Catalysed by L-aspartate oxidase: nadB.
- 2-Oxoglutarate <=> Succinyl-CoA. 2-Oxoglutarate + CoA + NAD+ <=> Succinyl-CoA + CO2 + NADH + H+ (R08549, EC 1.2.1.105). Catalysed by dihydrolipoyl dehydrogenase: lpdA; 2-oxoglutarate dehydrogenase E2 component (dihydrolipoamide succinyltransferase): odhB.
- D-Glutamate <=> D-Glutamine. D-Glutamine + H2O <=> D-Glutamate + Ammonia (R01579, EC 3.5.1.2). Catalysed by phosphoribosylformylglycinamidine synthase subunit PurQ / glutaminase: purQ.
- (S)-Methylmalonate semialdehyde <=> L-3-Aminoisobutanoate. L-3-Aminoisobutanoate + 2-Oxoglutarate <=> (S)-Methylmalonate semialdehyde + L-Glutamate (R04188, EC 2.6.1.22). Catalysed by 4-aminobutyrate aminotransferase / (S)-3-amino-2-methylpropionate transaminase / 5-aminovalerate transaminase: gabT.
- L-Phenylalanine <=> 2-Phenylacetamide. L-Phenylalanine + Oxygen <=> 2-Phenylacetamide + CO2 (R00698, EC 1.11.1.21). Catalysed by catalase-peroxidase: katG (AB3N60_12670).
- 4-Coumaryl alcohol <=> p-Hydroxyphenyl lignin (R04007, EC 1.11.1.21). Catalysed by catalase-peroxidase: katG.
- Coniferyl alcohol <=> Guaiacyl lignin (R02596, EC 1.11.1.21). Catalysed by catalase-peroxidase: katG.
- Sinapyl alcohol <=> Syringyl lignin (R03919, EC 1.11.1.21). Catalysed by catalase-peroxidase: katG.
- Itaconate <=> Itaconyl-CoA. ATP + Itaconate + CoA <=> ADP + Orthophosphate + Itaconyl-CoA (R02404, EC 6.2.1.5). Catalysed by succinyl-CoA synthetase alpha subunit: sucD; succinyl-CoA synthetase beta subunit: sucC.
- GTP <=> GMP. GTP + H2O <=> GMP + Diphosphate (R00426, EC 3.6.1.9). Catalysed by nucleoside triphosphate diphosphatase: mazG.
- GDP <=> GTP. GTP + Pyruvate <=> GDP + Phosphoenolpyruvate (R00430, EC 2.7.1.40). Catalysed by pyruvate kinase: pyk.
- GTP <=> 3',5'-Cyclic GMP. GTP <=> 3',5'-Cyclic GMP + Diphosphate (R00434, EC 4.6.1.1). Catalysed by adenylate cyclase: AB3N60_06740.
- Guanine <=> GMP. GMP + Diphosphate <=> Guanine + 5-Phospho-alpha-D-ribose 1-diphosphate (R01229, EC 2.4.2.8). Catalysed by hypoxanthine phosphoribosyltransferase: hpt (AB3N60_15950).
- Xanthine <=> Xanthosine 5'-phosphate. Xanthosine 5'-phosphate + Diphosphate <=> Xanthine + 5-Phospho-alpha-D-ribose 1-diphosphate (R02142, EC 2.4.2.8). Catalysed by hypoxanthine phosphoribosyltransferase: hpt.
- Xanthosine 5'-phosphate <=> Xanthosine. Xanthosine 5'-phosphate + H2O <=> Xanthosine + Orthophosphate (R02719, EC 3.1.3.5). Catalysed by 5'/3'-nucleotidase: surE.
- dGTP <=> dGMP. dGTP + H2O <=> dGMP + Diphosphate (R01855, EC 3.6.1.-). Catalysed by XTP/dITP diphosphohydrolase: rdgB (AB3N60_13570).
- Deoxyguanosine <=> dGMP. dGMP + H2O <=> Deoxyguanosine + Orthophosphate (R01968, EC 3.1.3.5). Catalysed by 5'/3'-nucleotidase: surE.
- Tetrahydrofolate <=> 10-Formyltetrahydrofolate. L-Methionyl-tRNA + 10-Formyltetrahydrofolate <=> Tetrahydrofolate + N-Formylmethionyl-tRNA (R03940, EC 2.1.2.9). Catalysed by methionyl-tRNA formyltransferase: fmt (AB3N60_08210).
- Tetrahydrofolate <=> 5,10-Methenyltetrahydrofolate. 5'-Phosphoribosylglycinamide + 5,10-Methenyltetrahydrofolate + H2O <=> 5'-Phosphoribosyl-N-formylglycinamide + Tetrahydrofolate (R04326, EC 2.1.2.2). Catalysed by phosphoribosylglycinamide formyltransferase 1: purN.
- Thiosulfate <=> Sulfite. Thiosulfate + Cyanide ion <=> Sulfite + Thiocyanate (R01931, EC 2.8.1.1). Catalysed by thiosulfate sulfurtransferase: AB3N60_13375.
- Adenosine <=> Adenine. Adenosine + Orthophosphate <=> Adenine + alpha-D-Ribose 1-phosphate (R01561, EC 2.4.2.1). Catalysed by purine-nucleoside/S-methyl-5'-thioadenosine phosphorylase / adenosine deaminase: AB3N60_11805.
- ATP <=> AMP. ATP + H2O <=> AMP + Diphosphate (R00087, EC 3.6.1.9). Catalysed by nucleoside triphosphate diphosphatase: mazG.
- ATP <=> 3',5'-Cyclic AMP. ATP <=> 3',5'-Cyclic AMP + Diphosphate (R00089, EC 4.6.1.1). Catalysed by adenylate cyclase: AB3N60_06740.
- dATP <=> dADP. dATP + Pyruvate <=> dADP + Phosphoenolpyruvate (R01138, EC 2.7.1.40). Catalysed by pyruvate kinase: pyk.
- dAMP <=> Deoxyadenosine. dAMP + H2O <=> Deoxyadenosine + Orthophosphate (R02088, EC 3.1.3.5). Catalysed by 5'/3'-nucleotidase: surE.
- IMP <=> Hypoxanthine. IMP + Diphosphate <=> Hypoxanthine + 5-Phospho-alpha-D-ribose 1-diphosphate (R01132, EC 2.4.2.8). Catalysed by hypoxanthine phosphoribosyltransferase: hpt.
- Dimethylallyl diphosphate <=> tRNA containing 6-isopentenyladenosine. Dimethylallyl diphosphate + tRNA adenine <=> Diphosphate + tRNA containing 6-isopentenyladenosine (R01122, EC 2.5.1.75). Catalysed by tRNA dimethylallyltransferase: miaA (AB3N60_02270).
- CTP <=> CMP. CTP + H2O <=> CMP + Diphosphate (R00515, EC 3.6.1.9). Catalysed by nucleoside triphosphate diphosphatase: mazG.
- CMP <=> Cytidine. CMP + H2O <=> Cytidine + Orthophosphate (R00511, EC 3.1.3.5). Catalysed by 5'/3'-nucleotidase: surE.
- CDP <=> CMP. ATP + CMP <=> ADP + CDP (R00512, EC 2.7.4.25). Catalysed by CMP/dCMP kinase: cmk (AB3N60_13200).
- dCTP <=> dUTP. dCTP + H2O <=> dUTP + Ammonia (R02325, EC 3.5.4.13). Catalysed by dCTP deaminase: dcd (AB3N60_16410).
- dUDP <=> dUMP. ATP + dUMP <=> ADP + dUDP (R02098, EC 2.7.4.9). Catalysed by dTMP kinase: tmk.
- L-Serine <=> 5,10-Methylenetetrahydromethanopterin. L-Serine + 5,6,7,8-Tetrahydromethanopterin <=> 5,10-Methylenetetrahydromethanopterin + Glycine + H2O (R09099, EC 2.1.2.1). Catalysed by glycine hydroxymethyltransferase: glyA.
- UMP <=> UTP. UTP + H2O <=> UMP + Diphosphate (R00662, EC 3.6.1.9). Catalysed by nucleoside triphosphate diphosphatase: mazG.
- UMP <=> Uridine. UMP + H2O <=> Uridine + Orthophosphate (R00963, EC 3.1.3.5). Catalysed by 5'/3'-nucleotidase: surE.
- Thiamin diphosphate <=> Thiamin monophosphate. Thiamin diphosphate + H2O <=> Thiamin monophosphate + Orthophosphate (R00615, EC 3.6.1.-). Catalysed by ribosome biogenesis GTPase / thiamine phosphate phosphatase: rsgA.
- UDP-N-acetylmuramoyl-L-alanyl-gamma-D-glutamyl-meso-2,6-diaminopimelate <=> UDP-N-acetylmuramoyl-L-alanyl-D-glutamyl-6-carboxy-L-lysyl-D-alanyl-D-alanine. ATP + UDP-N-acetylmuramoyl-L-alanyl-gamma-D-glutamyl-meso-2,6-diaminopimelate + D-Alanyl-D-alanine <=> ADP + Orthophosphate + UDP-N-acetylmuramoyl-L-alanyl-D-glutamyl-6-carboxy-L-lysyl-D-alanyl-D-alanine (R04617, EC 6.3.2.10). Catalysed by UDP-N-acetylmuramoyl-tripeptide--D-alanyl-D-alanine ligase: murF (AB3N60_08700).
- UDP-N-acetylmuramoyl-L-alanyl-D-glutamyl-6-carboxy-L-lysyl-D-alanyl-D-alanine <=> Undecaprenyl-diphospho-N-acetylmuramoyl-L-alanyl-D-glutamyl-meso-2,6-diaminopimeloyl-D-alanyl-D-alanine. UDP-N-acetylmuramoyl-L-alanyl-D-glutamyl-6-carboxy-L-lysyl-D-alanyl-D-alanine + di-trans,poly-cis-Undecaprenyl phosphate <=> UMP + Undecaprenyl-diphospho-N-acetylmuramoyl-L-alanyl-D-glutamyl-meso-2,6-diaminopimeloyl-D-alanyl-D-alanine (R05630, EC 2.7.8.13). Catalysed by phospho-N-acetylmuramoyl-pentapeptide-transferase: mraY (AB3N60_08730).
- UDP-glucose <=> D-Glucose 1-phosphate. UDP-glucose + H2O <=> UMP + D-Glucose 1-phosphate (R00287, EC 3.6.1.9). Catalysed by nucleoside triphosphate diphosphatase: mazG.
- O-Succinyl-L-homoserine <=> L-Homocysteine. O-Succinyl-L-homoserine + Hydrogen sulfide <=> L-Homocysteine + Succinate (R01288, EC 2.5.1.-). Catalysed by O-succinylhomoserine sulfhydrylase: AB3N60_13060.
- 3-Hydroxyanthranilate <=> Cinnavalininate. 2 3-Hydroxyanthranilate + 4 Oxygen <=> Cinnavalininate + 2 Superoxide + 2 Hydrogen peroxide + 2 H+ (R02670, EC 1.11.1.21). Catalysed by catalase-peroxidase: katG.
- Nicotinate D-ribonucleotide <=> Deamino-NAD+. Deamino-NAD+ + H2O <=> AMP + Nicotinate D-ribonucleotide (R03004, EC 3.6.1.9). Catalysed by nucleoside triphosphate diphosphatase: mazG.
- Nicotinate D-ribonucleotide <=> Nicotinate D-ribonucleoside. Nicotinate D-ribonucleotide + H2O <=> Nicotinate D-ribonucleoside + Orthophosphate (R03346, EC 3.1.3.5). Catalysed by 5'/3'-nucleotidase: surE.
- NAD+ <=> NADP+. NADPH + NAD+ <=> NADP+ + NADH (R00112, EC 1.6.1.1). Catalysed by NAD(P) transhydrogenase: sthA (AB3N60_18400).
- dGDP <=> dGTP. dGTP + Pyruvate <=> dGDP + Phosphoenolpyruvate (R01858, EC 2.7.1.40). Catalysed by pyruvate kinase: pyk.
- dCDP <=> dCMP. ATP + dCMP <=> ADP + dCDP (R01665, EC 2.7.4.25). Catalysed by CMP/dCMP kinase: cmk.
- L-Alanine <=> D-Alanine (R00401, EC 5.1.1.1). Catalysed by alanine racemase: alr (AB3N60_18515).
- Indole <=> L-Tryptophan. L-Serine + Indole <=> L-Tryptophan + H2O (R00674, EC 4.2.1.20). Catalysed by tryptophan synthase alpha chain: trpA.
- Pyridoxal phosphate <=> Pyridoxamine phosphate. Pyridoxamine phosphate + H2O + Oxygen <=> Pyridoxal phosphate + Ammonia + Hydrogen peroxide (R00277, EC 1.4.3.5). Catalysed by pyridoxamine 5'-phosphate oxidase: pdxH.
- Thiamine <=> 5-(2-Hydroxyethyl)-4-methylthiazole + 4-Amino-5-hydroxymethyl-2-methylpyrimidine. Thiamine + H2O <=> 4-Amino-5-hydroxymethyl-2-methylpyrimidine + 5-(2-Hydroxyethyl)-4-methylthiazole + H+ (R02133, EC 3.5.99.2). Catalysed by thiaminase (transcriptional activator TenA): AB3N60_04675.
- 4-Amino-5-aminomethyl-2-methylpyrimidine <=> 4-Amino-5-hydroxymethyl-2-methylpyrimidine. 4-Amino-5-aminomethyl-2-methylpyrimidine + H2O <=> 4-Amino-5-hydroxymethyl-2-methylpyrimidine + Ammonia (R09993, EC 3.5.99.2). Catalysed by thiaminase (transcriptional activator TenA): AB3N60_04675.
- dTTP <=> dTMP. dTTP + H2O <=> dTMP + Diphosphate (R11323, EC 3.6.1.9). Catalysed by nucleoside triphosphate diphosphatase: mazG.
- Thymidine <=> dTMP. dTMP + H2O <=> Thymidine + Orthophosphate (R01569, EC 3.1.3.5). Catalysed by 5'/3'-nucleotidase: surE.
- 7,8-Diaminononanoate <=> 8-Amino-7-(carboxyamino)nonanoate. 7,8-Diaminononanoate + CO2 <=> 8-Amino-7-(carboxyamino)nonanoate (R12933, EC 6.3.3.3). Catalysed by dethiobiotin synthetase: bioD.
- 3-Oxopimeloyl-CoA <=> Glutaryl-CoA. 3-Oxopimeloyl-CoA + CoA <=> Glutaryl-CoA + Acetyl-CoA (R05586, EC 2.3.1.16). Catalysed by acetyl-CoA acyltransferase: AB3N60_08885.
- Molybdoenzyme molybdenum cofactor <=> Guanylyl molybdenum cofactor. Molybdoenzyme molybdenum cofactor + GTP <=> Guanylyl molybdenum cofactor + Diphosphate (R11581, EC 2.7.7.77). Catalysed by molybdenum cofactor guanylyltransferase: AB3N60_14110.
- Propanoate <=> Propanoyl-CoA. ATP + Propanoate + CoA <=> AMP + Diphosphate + Propanoyl-CoA (R00925, EC 6.2.1.1). Catalysed by acetyl-CoA synthetase: acs.
- sn-Glycerol 3-phosphate <=> Glycerol. ATP + Glycerol <=> ADP + sn-Glycerol 3-phosphate (R00847, EC 2.7.1.30). Catalysed by glycerol kinase: glpK (AB3N60_06440).
- sn-Glycerol 3-phosphate <=> 1-Acyl-sn-glycerol 3-phosphate. Acyl phosphate + sn-Glycerol 3-phosphate <=> 1-Acyl-sn-glycerol 3-phosphate + Orthophosphate (R12241, EC 2.3.1.275). Catalysed by acyl phosphate:glycerol-3-phosphate acyltransferase: plsY (AB3N60_06920).
- 1-Aminocyclopropane-1-carboxylate <=> 2-Oxobutanoate. 1-Aminocyclopropane-1-carboxylate + H2O <=> 2-Oxobutanoate + Ammonia (R00997, EC 3.5.99.7). Catalysed by 1-aminocyclopropane-1-carboxylate deaminase: AB3N60_08450.
- Ethanolamine <=> Acetaldehyde. Ethanolamine <=> Acetaldehyde + Ammonia (R00749, EC 4.3.1.7). Catalysed by ethanolamine ammonia-lyase small subunit: eutC (AB3N60_12655).
- CDP-diacylglycerol + Phosphatidylglycerol <=> Cardiolipin. Phosphatidylglycerol + CDP-diacylglycerol <=> Cardiolipin + CMP (R02030, EC 2.7.8.41). Catalysed by cardiolipin synthase (CMP-forming): pgsA (AB3N60_06840).
- Cys-Gly <=> Glycine + L-Cysteine. Cys-Gly + H2O <=> L-Cysteine + Glycine (R00899, EC 3.4.11.2). Catalysed by aminopeptidase N: pepN (AB3N60_09325), pepN (AB3N60_17365).
- R-S-Cysteinylglycine <=> S-Substituted L-cysteine. R-S-Cysteinylglycine + H2O <=> S-Substituted L-cysteine + Glycine (R04951, EC 3.4.11.2). Catalysed by aminopeptidase N: pepN.
- L-Fuculose 1-phosphate <=> Glycerone phosphate. L-Fuculose 1-phosphate <=> Glycerone phosphate + (S)-Lactaldehyde (R02262, EC 4.1.2.17). Catalysed by L-fuculose-phosphate aldolase: AB3N60_07635.
- ITP <=> IMP. ITP + H2O <=> IMP + Diphosphate (R00720, EC 3.6.1.66). Catalysed by XTP/dITP diphosphohydrolase: rdgB; nucleoside triphosphate diphosphatase: mazG.
- Deoxycytidine <=> dCMP. dCMP + H2O <=> Deoxycytidine + Orthophosphate (R01664, EC 3.1.3.5). Catalysed by 5'/3'-nucleotidase: surE.
- Pyridoxal <=> Pyridoxamine. Pyridoxamine + H2O + Oxygen <=> Pyridoxal + Ammonia + Hydrogen peroxide (R01710, EC 1.4.3.5). Catalysed by pyridoxamine 5'-phosphate oxidase: pdxH.
- Pyridoxal <=> Pyridoxine. Pyridoxine + Oxygen <=> Pyridoxal + Hydrogen peroxide (R01711, EC 1.4.3.5). Catalysed by pyridoxamine 5'-phosphate oxidase: pdxH.
- Nicotinamide-beta-riboside <=> Nicotinamide D-ribonucleotide. Nicotinamide D-ribonucleotide + H2O <=> Nicotinamide-beta-riboside + Orthophosphate (R02323, EC 3.1.3.5). Catalysed by 5'/3'-nucleotidase: surE.
- Nicotinamide D-ribonucleotide <=> NAD+. NAD+ + H2O <=> AMP + Nicotinamide D-ribonucleotide (R00103, EC 3.6.1.9). Catalysed by nucleoside triphosphate diphosphatase: mazG.
- Deoxyuridine <=> dUMP. dUMP + H2O <=> Deoxyuridine + Orthophosphate (R02102, EC 3.1.3.5). Catalysed by 5'/3'-nucleotidase: surE.
- 3-Oxoacyl-[acyl-carrier protein] <=> (3R)-3-Hydroxyacyl-[acyl-carrier protein]. (3R)-3-Hydroxyacyl-[acyl-carrier protein] + NADP+ <=> 3-Oxoacyl-[acyl-carrier protein] + NADPH + H+ (R02767, EC 1.1.1.100). Catalysed by 3-oxoacyl-[acyl-carrier protein] reductase: AB3N60_00080, AB3N60_00230.
- UDP-N-acetylmuramoyl-L-alanine <=> UDP-N-acetylmuramoyl-L-alanyl-D-glutamate. ATP + UDP-N-acetylmuramoyl-L-alanine + D-Glutamate <=> ADP + Orthophosphate + UDP-N-acetylmuramoyl-L-alanyl-D-glutamate (R02783, EC 6.3.2.9). Catalysed by UDP-N-acetylmuramoylalanine--D-glutamate ligase: murD (AB3N60_05855).
- UDP-N-acetylmuramoyl-L-alanyl-gamma-D-glutamyl-L-lysine <=> UDPMurNAc(oyl-L-Ala-D-gamma-Glu-L-Lys-D-Ala-D-Ala). ATP + UDP-N-acetylmuramoyl-L-alanyl-gamma-D-glutamyl-L-lysine + D-Alanyl-D-alanine <=> ADP + Orthophosphate + UDPMurNAc(oyl-L-Ala-D-gamma-Glu-L-Lys-D-Ala-D-Ala) (R04573, EC 6.3.2.10). Catalysed by UDP-N-acetylmuramoyl-tripeptide--D-alanyl-D-alanine ligase: murF.
- UDPMurNAc(oyl-L-Ala-D-gamma-Glu-L-Lys-D-Ala-D-Ala) <=> MurAc(oyl-L-Ala-D-gamma-Glu-L-Lys-D-Ala-D-Ala)-diphospho-undecaprenol. UDPMurNAc(oyl-L-Ala-D-gamma-Glu-L-Lys-D-Ala-D-Ala) + di-trans,poly-cis-Undecaprenyl phosphate <=> UMP + MurAc(oyl-L-Ala-D-gamma-Glu-L-Lys-D-Ala-D-Ala)-diphospho-undecaprenol (R05629, EC 2.7.8.13). Catalysed by phospho-N-acetylmuramoyl-pentapeptide-transferase: mraY.
- XTP <=> Xanthosine 5'-phosphate. XTP + H2O <=> Xanthosine 5'-phosphate + Diphosphate (R02720, EC 3.6.1.66). Catalysed by XTP/dITP diphosphohydrolase: rdgB.
- UDP-N-acetylmuramoyl-L-alanine <=> UDP-N-acetylmuramate. ATP + UDP-N-acetylmuramate + L-Alanine <=> ADP + Orthophosphate + UDP-N-acetylmuramoyl-L-alanine (R03193, EC 6.3.2.8). Catalysed by UDP-N-acetylmuramate--alanine ligase: murC (AB3N60_08715).
- 3'-AMP <=> Adenosine. 3'-AMP + H2O <=> Adenosine + Orthophosphate (R01562, EC 3.1.3.6). Catalysed by 5'/3'-nucleotidase: surE.
- 3'-UMP <=> Uridine. 3'-UMP + H2O <=> Uridine + Orthophosphate (R01877, EC 3.1.3.6). Catalysed by 5'/3'-nucleotidase: surE.
- Carbamate <=> Carbamoyl phosphate. ATP + Carbamate <=> ADP + Carbamoyl phosphate (R01395, EC 6.3.5.5). Catalysed by carbamoyl-phosphate synthase large subunit: carB; carbamoyl-phosphate synthase small subunit: carA.
- D-Allose 6-phosphate <=> D-Allulose 6-phosphate (R09030, EC 5.3.1.6). Catalysed by ribose 5-phosphate isomerase B: rpiB.
- Glutaminyl-tRNA <=> L-Glutamyl-tRNA(Gln). Glutaminyl-tRNA + L-Glutamate + Orthophosphate + ADP <=> L-Glutamyl-tRNA(Gln) + L-Glutamine + ATP + H2O (R03905, EC 6.3.5.7). Catalysed by aspartyl-tRNA(Asn)/glutamyl-tRNA(Gln) amidotransferase subunit A: gatA (AB3N60_08585); aspartyl-tRNA(Asn)/glutamyl-tRNA(Gln) amidotransferase subunit B: gatB (AB3N60_14840); aspartyl-tRNA(Asn)/glutamyl-tRNA(Gln) amidotransferase subunit C: gatC (AB3N60_08590).
- 3'-CMP <=> Cytidine. 3'-CMP + H2O <=> Cytidine + Orthophosphate (R02370, EC 3.1.3.6). Catalysed by 5'/3'-nucleotidase: surE.
- Selenohomocysteine <=> L-Selenomethionine. Selenohomocysteine + 5-Methyltetrahydropteroyltri-L-glutamate <=> L-Selenomethionine + Tetrahydropteroyltri-L-glutamate (R09365, EC 2.1.1.13). Catalysed by 5-methyltetrahydrofolate--homocysteine methyltransferase: metH.
- L-Selenomethionine <=> Selenomethionyl-tRNA(Met). ATP + L-Selenomethionine + tRNA(Met) <=> AMP + Diphosphate + Selenomethionyl-tRNA(Met) (R04773, EC 6.1.1.10). Catalysed by methionyl-tRNA synthetase: metG (AB3N60_16715).
- Guanosine 3'-phosphate <=> Guanosine. Guanosine 3'-phosphate + H2O <=> Guanosine + Orthophosphate (R02148, EC 3.1.3.6). Catalysed by 5'/3'-nucleotidase: surE.
- (S)-2-Aminobutanoate <=> gamma-L-Glutamyl-L-2-aminobutyrate. ATP + L-Glutamate + (S)-2-Aminobutanoate <=> ADP + Orthophosphate + gamma-L-Glutamyl-L-2-aminobutyrate (R10993, EC 6.3.2.2). Catalysed by glutamate---cysteine ligase: gshA.
- Acyl-[acyl-carrier protein] <=> Acyl phosphate. Acyl-[acyl-carrier protein] + Orthophosphate <=> Acyl phosphate + Acyl-carrier protein (R12240, EC 2.3.1.274). Catalysed by phosphate acyltransferase: plsX (AB3N60_13175).

[Other genes on the map]
- ccoN (AB3N60_18015): cytochrome c oxidase cbb3-type subunit I [K00404; EC 7.1.1.9]
- ccoO (AB3N60_18010): cytochrome c oxidase cbb3-type subunit II [K00405]
- atpB (AB3N60_03830): F-type H+-transporting ATPase subunit a [K02108]
- AB3N60_03840: F0F1 ATP synthase subunit B [K02109]
- atpE (AB3N60_03835): F-type H+-transporting ATPase subunit c [K02110]
- atpA (AB3N60_03850): F-type H+/Na+-transporting ATPase subunit alpha [K02111; EC 7.1.2.2, 7.2.2.1]
- atpD (AB3N60_03860): F-type H+/Na+-transporting ATPase subunit beta [K02112; EC 7.1.2.2, 7.2.2.1]
- atpH (AB3N60_03845): F-type H+-transporting ATPase subunit delta [K02113]
- atpC (AB3N60_03865): F-type H+-transporting ATPase subunit epsilon [K02114]
- atpG (AB3N60_03855): F-type H+-transporting ATPase subunit gamma [K02115]
- ctaD (AB3N60_13660): cytochrome c oxidase subunit I [K02274; EC 7.1.1.9]
- coxB (AB3N60_13665): cytochrome c oxidase subunit II [K02275; EC 7.1.1.9]
- waaF (AB3N60_08880): lipopolysaccharide heptosyltransferase II [K02843; EC 2.4.99.24]
- mrdA (AB3N60_15560): penicillin-binding protein 2 [K05515; EC 3.4.16.4]

The pathway described above: Metabolic pathways - Leptospira iowaensis
KEGG pathway liow01100

[Modules complete in this genome]
- Lysine biosynthesis, DAP aminotransferase pathway, aspartate => lysine (M00527)
- Valine/isoleucine biosynthesis, pyruvate => valine / 2-oxobutanoate => isoleucine (M00019)
- Cysteine biosynthesis, serine => cysteine (M00021)
- Tryptophan biosynthesis, chorismate => tryptophan (M00023)
- Ornithine biosynthesis, glutamate => ornithine (M00028)
- De novo purine biosynthesis, PRPP + glutamine => IMP (M00048)
- Adenine ribonucleotide biosynthesis, IMP => ADP,ATP (M00049)
- beta-Oxidation, acyl-CoA synthesis (M00086)
- ADP-LDmanHep biosynthesis, sedoheptulose-7P => ADP-LDmanHep (M00064)
- NADH:quinone oxidoreductase, prokaryotes (M00144)
- Citrate cycle, second carbon oxidation, 2-oxoglutarate => oxaloacetate (M00011)
- Glycolysis, core module involving three-carbon compounds (M00002)
- Gluconeogenesis, oxaloacetate => fructose-6P (M00003)
- Glycolysis (Embden-Meyerhof pathway), glucose => pyruvate (M00001)
- Pantothenate biosynthesis, valine/L-aspartate => pantothenate (M00119)
- Pentose phosphate pathway, non-oxidative phase, fructose-6P => ribose-5P (M00007)
- Proline biosynthesis, glutamate => proline (M00015)
- Coenzyme A biosynthesis, pantothenate => CoA (M00120)
- Biotin biosynthesis, pimeloyl-ACP/CoA => biotin (M00123)
- Isoleucine biosynthesis, pyruvate => 2-oxobutanoate (M00535)
- Cytochrome c oxidase, prokaryotes (M00155)
- Glycine cleavage system (M00621)
- Isoleucine biosynthesis, threonine => 2-oxobutanoate => isoleucine (M00570)
- F-type ATPase, prokaryotes and chloroplasts (M00157)
- Leucine biosynthesis, 2-oxoisovalerate => 2-oxoisocaproate (M00432)
- Phosphatidylethanolamine (PE) biosynthesis, PA => PS => PE (M00093)
- Glycogen biosynthesis, glucose-1P => glycogen/starch (M00854)
- Lipoic acid biosynthesis, plants and bacteria, octanoyl-ACP => dihydrolipoyl-E2/H (M00881)
- Thiamine salvage pathway, HMP/HET => TMP (M00899)
- PreQ1 biosynthesis, GTP => 7-Aminomethyl-7-deazaguanine (M00988)
- GDP-Man biosynthesis, Fru-6P => GDP-Man (M01000)
- GDP-D-Rha biosynthesis, GDP-Man => GDP-D-Rha (M01018)
